Phenylalanine metabolism in an organism or community that the file does not name
Subsystem of The Consensus Genome-Scale Metabolic Model of Yeast (rpazuki/Organisms-Of-Interest), a genome-scale metabolic model of an organism or community that the file does not name. It holds 15 reactions and 9 genes.

1. aldehyde dehydrogenase (3-aminopropanal, NAD), EC 1.2.1.3
   3-aminopropanal + H2O + NAD => beta-alanine + 2 H+ + NADH  (cytoplasm)
   Genes: YMR170C or YMR110C or YMR170C
   Evidence: PMID 12586697
   MetaNetX MNXR95748

2. aldehyde dehydrogenase (phenylacetaldehyde, NAD), EC 1.2.1.3
   H2O + NAD + phenylacetaldehyde => 2 H+ + NADH + phenylacetic acid  (cytoplasm)
   Genes: YMR170C or YMR170C
   Evidence: PMID 8801420
   KEGG R02536; MetaNetX MNXR95743

3. acetaldehyde dehydrogenase, EC 1.2.1.3
   acetaldehyde + H2O + NAD => acetate + H+ + NADH  (cytoplasm)
   Genes: YER073W or YMR170C or YER073W or YMR110C or YER073W or YMR170C
   KEGG R00711; MetaNetX MNXR95750

4. 2-aminoadipate transaminase, EC 2.6.1.39, 2.6.1.57, 2.6.1.7
   2-oxoadipic acid + L-glutamate <=> 2-oxoglutarate + L-2-aminoadipate  (cytoplasm)
   Genes: YER152C or YGL202W or YJL060W
   Evidence: PMID 10714900, 19342587
   KEGG R01939; MetaNetX MNXR95160

5. aspartate transaminase, EC 2.6.1.1
   2-oxoglutarate + L-aspartate <=> L-glutamate + oxaloacetate  (cytoplasm)
   Genes: YLR027C or YKL106W
   Evidence: PMID 1859361
   KEGG R00355; MetaNetX MNXR96079

6. histidinol-phosphate transaminase, EC 2.6.1.9
   3-(imidazol-4-yl)-2-oxopropyl dihydrogen phosphate + L-glutamate => 2-oxoglutarate + L-histidinol phosphate  (cytoplasm)
   Genes: YIL116W
   KEGG R03243; MetaNetX MNXR95852

7. L-erythro-4-hydroxyglutamate:2-oxoglutarate aminotransferase, EC 2.6.1.1
   2-oxoglutarate + erythro-4-hydroxy-L-glutamic acid => 4-hydroxy-2-oxoglutarate + L-glutamate  (cytoplasm)
   Genes: YLR027C
   MetaNetX MNXR97908

8. phenylalanine transaminase, EC 2.6.1.39, 2.6.1.57
   2-oxoglutarate + L-phenylalanine <=> keto-phenylpyruvate + L-glutamate  (cytoplasm)
   Genes: YGL202W
   Evidence: PMID 9491082, 9491083
   KEGG R00694; MetaNetX MNXR102631

9. tyrosine transaminase, EC 2.6.1.39, 2.6.1.57
   3-(4-hydroxyphenyl)pyruvate + L-glutamate <=> 2-oxoglutarate + L-tyrosine  (cytoplasm)
   Genes: YGL202W
   Evidence: PMID 9491082, 9491083
   KEGG R00734; MetaNetX MNXR105000

10. tryptophan transaminase, EC 2.6.1.39, 2.6.1.57
   2-oxoglutarate + L-tryptophan => indole-3-pyruvate + L-glutamate  (cytoplasm)
   Genes: YGL202W
   Evidence: PMID 9491082, 9491083
   KEGG R00684; MetaNetX MNXR104947

11. aspartate transaminase, EC 2.6.1.1
   L-glutamate + oxaloacetate => 2-oxoglutarate + L-aspartate  (mitochondrion)
   Genes: YKL106W
   Evidence: PMID 1482685
   KEGG R00355; MetaNetX MNXR96079

12. L-erythro-4-hydroxyglutamate:2-oxoglutarate aminotransferase, EC 2.6.1.1
   2-oxoglutarate + erythro-4-hydroxy-L-glutamic acid => 4-hydroxy-2-oxoglutarate + L-glutamate  (mitochondrion)
   Genes: YKL106W
   MetaNetX MNXR97908

13. aspartate transaminase, EC 2.6.1.1
   2-oxoglutarate + L-aspartate <=> L-glutamate + oxaloacetate  (peroxisome)
   Genes: YLR027C
   Evidence: PMID 9288922
   KEGG R00355; MetaNetX MNXR96079

14. tyrosine transaminase, EC 2.6.1.1
   3-(4-hydroxyphenyl)pyruvate + L-glutamate => 2-oxoglutarate + L-tyrosine  (peroxisome)
   Genes: YLR027C
   KEGG R00734; MetaNetX MNXR105000

15. L-erythro-4-hydroxyglutamate:2-oxoglutarate aminotransferase, EC 2.6.1.1
   2-oxoglutarate + erythro-4-hydroxy-L-glutamic acid => 4-hydroxy-2-oxoglutarate + L-glutamate  (peroxisome)
   Genes: YLR027C
   MetaNetX MNXR97908

Genes: YER152C, YGL202W, YJL060W, YMR170C, YMR110C, YLR027C, YKL106W, YIL116W, YER073W